menaquinol-11 biosynthesis in Serinicoccus marinus
Subsystem of Serinicoccus-marinus (paromita98/RECONSTRUCTION-OF-GENOME-SCALE-METABOLIC-MODEL), a genome-scale metabolic model of Serinicoccus marinus. It holds 5 reactions and 1 gene.

1. rxn04674 (rxn04674_c0), EC 2.1.1.163
   S-Adenosyl-L-methionine + Demethylphylloquinone => H+ + S-Adenosyl-homocysteine + Vitamin K1  (cytosol)
   Genes: NZ_CP043808_1_2619404_2618721

2. 1,4-dihydroxy-2-naphthoate octaprenyltransferase (rxn08333_c0), EC 2.5.1.74
   1-4-Dihydroxy-2-naphthoate + Farnesylfarnesylgeraniol => PPi + CO2 + 2-Demethylmenaquinol 8  (cytosol)

3. S-adenosylmethione:2-demthylmenaquinole methyltransferase (menaquinone 8) (rxn08130_c0), EC 2.1.1.163
   S-Adenosyl-L-methionine + 2-Demethylmenaquinol 8 => H+ + S-Adenosyl-homocysteine + Menaquinol 8  (cytosol)
   Genes: NZ_CP043808_1_2619404_2618721

4. 1-4-dihydroxy-2-naphthoate-hexaprenyltransferase (rxn13449_c0), EC 2.5.1.74
   1-4-Dihydroxy-2-naphthoate + all-trans-Hexaprenyl diphosphate => PPi + CO2 + 2-[(2E,6E,10E,14E,18E)-3,7,11,15,19,23-hexamethyltetracosa-2,6,10,14,18,22-hexaen-1-yl]naphthalene-1,4-diol  (cytosol)

5. RXN-9220 (rxn25456_c0), EC 2.1.1.163
   S-Adenosyl-L-methionine + 2-[(2E,6E,10E,14E,18E)-3,7,11,15,19,23-hexamethyltetracosa-2,6,10,14,18,22-hexaen-1-yl]naphthalene-1,4-diol => H+ + S-Adenosyl-homocysteine + Menaquinol6  (cytosol)
   Genes: NZ_CP043808_1_2619404_2618721